I49 (AGStecher/OMM12-Resource): pyruvate fermentation to ethanol I
Organism: Limosilactobacillus reuteri
17 reactions and 7 genes.

- NAD + Ethanol ⇌ H+ + NADH + Acetaldehyde in the cytosol. Ethanol:NAD+ oxidoreductase (EC 1.1.1.1), encoded by QQR15284_1.
- NAD + Glycerol ⇌ H+ + NADH + D-Glyceraldehyde in the cytosol. Glycerol:NAD+ oxidoreductase (EC 1.1.1.1), encoded by QQR13880_1 or QQR13989_1 or QQR14394_1 or QQR15113_1 or QQR15284_1 or QQR15514_1.
- NAD + Retinol ⇌ H+ + NADH + Retinal in the cytosol. Retinol:NAD+ oxidoreductase (EC 1.1.1.1), encoded by QQR15284_1.
- H+ + NADH + Propanal ⇌ NAD + Optal in the cytosol. Propane-1,3-diol:NAD+ 1-oxidoreductase (EC 1.1.1.1), encoded by QQR15284_1 or QQR15554_1.
- NAD + 2-phenylethanol ⇌ H+ + NADH + alpha-Tolualdehyde in the cytosol. Phenylethylalcohol:NAD+ oxidoreductase (EC 1.1.1.1), encoded by QQR15284_1.
- NAD + Tyrosol ⇌ H+ + NADH + 4-Hydroxyphenylacetaldehyde in the cytosol. 4-Hydroxyphenylethanol:NAD+ oxidoreductase (EC 1.1.1.1), encoded by QQR15284_1.
- NAD + 5beta-Cholestane-3alpha,7alpha,26-triol ⇌ H+ + NADH + 3alpha,7alpha-Dihydroxy-5beta-cholestan-26-al in the cytosol. rxn03282 (EC 1.1.1.1), encoded by QQR15284_1.
- NAD + 3,4-Dihydroxyphenylethyleneglycol ⇌ H+ + NADH + 3,4-Dihydroxymandelaldehyde in the cytosol. 3,4-Dihydroxyphenylethyleneglycol:NAD+ oxidoreductase (EC 1.1.1.1), encoded by QQR15284_1.
- NAD + Isoamyl alcohol ⇌ H+ + NADH + 3-Methylbutanal in the cytosol. 3-Methylbutanol:NAD(P) oxidoreductase (EC 1.1.1.1), encoded by QQR15284_1.
- NAD + 1-Naphthalenemethanol ⇌ H+ + NADH + 1-Naphthaldehyde in the cytosol. 1-hydroxymethylnaphthalene:NAD+ oxidoreductase (EC 1.1.1.1), encoded by QQR15284_1.
- NAD + (2-Naphthyl)methanol ⇌ H+ + NADH + 2-Naphthaldehyde in the cytosol. (2-naphthyl)methanol:NAD+ oxidoreductase (EC 1.1.1.1), encoded by QQR15284_1.
- H+ + NADH + Chloral hydrate → H2O + NAD + Trichloroethanol in the cytosol. Trichloroethanol:NAD+ oxidoreductase (EC 1.1.1.1), encoded by QQR15284_1.
- H+ + NADH + Aldophosphamide ⇌ NAD + Alcophosphamide in the cytosol. alcophosphamide:NAD+ oxidoreductase (EC 1.1.1.1), encoded by QQR15284_1.
- NAD + 2-Phenyl-1,3-propanediol monocarbamate ⇌ H+ + NADH + 3-Carbamoyl-2-phenylpropionaldehyde in the cytosol. 2-phenyl-1,3-propanediol monocarbamate:NAD+ oxidoreductase (EC 1.1.1.1), encoded by QQR15284_1.
- NAD + 4-Hydroxy-5-phenyltetrahydro-1,3-oxazin-2-one ⇌ H+ + NADH + 5-Phenyl-1,3-oxazinane-2,4-dione in the cytosol. 4-hydroxy-5-phenyltetrahydro-1,3-oxazin-2-one:NAD+ oxidoreductase (EC 1.1.1.1), encoded by QQR15284_1.
- NAD + trans-3-Chloro-2-propene-1-ol ⇌ H+ + NADH + 3-Chloroallyl aldehyde in the cytosol. trans-3-Chloro-2-propene-1-ol:NAD+ oxidoreductase (EC 1.1.1.1), encoded by QQR15284_1.
- NAD + cis-3-Chloro-2-propene-1-ol ⇌ H+ + NADH + cis-3-Chloroallyl aldehyde in the cytosol. cis-3-Chloro-2-propene-1-ol:NAD+ oxidoreductase (EC 1.1.1.1), encoded by QQR15284_1.